AGORA2 Enterococcus faecalis UAA902: Transport, extracellular (part 2 of 2)
Organism: Enterococcus faecalis UAA902
173 reactions and 179 genes.

82. Glycyl-L-phenylalanine transport via ABC system (GLYPHEabc)
   ATP [cytosol] + Glycylphenylalanine [extracellular space] + H2O [cytosol] → ADP [cytosol] + Glycylphenylalanine [cytosol] + H+ [cytosol] + phosphate [cytosol]
   Genes: (SCG_RS16225 or SCG_RS06910) or (SCG_RS06900 or SCG_RS16215) or (SCG_RS16230 or SCG_RS06905) or (SCG_RS10490 or SCG_RS16130 or SCG_RS14780 or SCG_RS03895 or SCG_RS16210 or SCG_RS11820 or SCG_RS15975 or SCG_RS06480 or SCG_RS08400 or SCG_RS06885)

83. Glycyl-L-proline transport via ABC system (GLYPROabc)
   ATP [cytosol] + Glycylproline [extracellular space] + H2O [cytosol] → ADP [cytosol] + Glycylproline [cytosol] + H+ [cytosol] + phosphate [cytosol]
   Genes: (SCG_RS06910 or SCG_RS16225) or (SCG_RS16215 or SCG_RS06900) or (SCG_RS16230 or SCG_RS06905) or (SCG_RS16210 or SCG_RS11820 or SCG_RS06885 or SCG_RS06480 or SCG_RS08400 or SCG_RS15975 or SCG_RS14780 or SCG_RS16130 or SCG_RS10490 or SCG_RS03895)

84. Glycyl-L-tyrosine transport via ABC system (GLYTYRabc)
   ATP [cytosol] + Glycyl-L-tyrosine [extracellular space] + H2O [cytosol] → ADP [cytosol] + Glycyl-L-tyrosine [cytosol] + H+ [cytosol] + phosphate [cytosol]
   Genes: (SCG_RS06910 or SCG_RS16225) or (SCG_RS16215 or SCG_RS06900) or (SCG_RS06905 or SCG_RS16230) or (SCG_RS03895 or SCG_RS10490 or SCG_RS14780 or SCG_RS16130 or SCG_RS15975 or SCG_RS06885 or SCG_RS08400 or SCG_RS06480 or SCG_RS11820 or SCG_RS16210)

85. Glycine Reversible Transport via Proton Symport (GLYt2r)
   Glycine [extracellular space] + H+ [extracellular space] ⇌ Glycine [cytosol] + H+ [cytosol]
   Genes: 1157371.3.1080_7.peg

86. guanine transport in via proton symport (GUAt2)
   Guanine [extracellular space] + H+ [extracellular space] → Guanine [cytosol] + H+ [cytosol]

87. H2O Transport via Diffusion (H2Ot)
   H2O [extracellular space] ⇌ H2O [cytosol]

88. Heme transport via ABC system (HEMEti), EC 3.6.3.41
   ATP [cytosol] + H2O [cytosol] + Protoheme [extracellular space] → ADP [cytosol] + H+ [cytosol] + Protoheme [cytosol] + phosphate [cytosol]

89. Mercury (Hg+2) ABC transporter (HG2abc)
   ATP [cytosol] + H2O [cytosol] + Hg2+ [cytosol] → ADP [cytosol] + H+ [cytosol] + Hg2+ [extracellular space] + phosphate [cytosol]
   Genes: SCG_RS10290 or SCG_RS14320 or SCG_RS06735 or SCG_RS06245 or SCG_RS17210

90. L-histidine reversible transport via proton symport (HISt2r)
   H+ [extracellular space] + L-histidine [extracellular space] ⇌ H+ [cytosol] + L-histidine [cytosol]

91. Hydroxymethylpyrimidine transport via ABC (HMPyrABC)
   4-Amino-5-hydroxymethyl-2-methylpyrimidine [extracellular space] + ATP [cytosol] + H2O [cytosol] → 4-Amino-5-hydroxymethyl-2-methylpyrimidine [cytosol] + ADP [cytosol] + H+ [cytosol] + phosphate [cytosol]
   Genes: 1157371.3.2297_29.peg or 1157371.3.2298_26.peg

92. Hypoxanthine Transport (HYXNt)
   Hypoxanthine [extracellular space] ⇌ Hypoxanthine [cytosol]
   Genes: SCG_RS15565 or SCG_RS07880

93. L-isoleucine reversible transport via proton symport (ILEt2r)
   H+ [extracellular space] + L-isoleucine [extracellular space] ⇌ H+ [cytosol] + L-isoleucine [cytosol]
   Genes: SCG_RS04545

94. lactose transport via ABC system (import) (LCTSabc)
   ATP [cytosol] + H2O [cytosol] + Lactose [extracellular space] → ADP [cytosol] + H+ [cytosol] + Lactose [cytosol] + phosphate [cytosol]

95. L-leucine reversible transport via proton symport (LEUt2r)
   H+ [extracellular space] + L-leucine [extracellular space] ⇌ H+ [cytosol] + L-leucine [cytosol]
   Genes: SCG_RS04545

96. L-lysine reversible transport via proton symport (LYSt2r)
   H+ [extracellular space] + L-lysine [extracellular space] ⇌ H+ [cytosol] + L-lysine [cytosol]
   Genes: 1157371.3.255_25.peg or 1157371.3.256_27.peg

97. L-Lactate Reversible Transport via Proton Symport (L_LACt2r)
   H+ [extracellular space] + L-lactate [extracellular space] ⇌ H+ [cytosol] + L-lactate [cytosol]

98. maltohexaose transport via ABC system (MALTHXabc)
   ATP [cytosol] + H2O [cytosol] + Maltohexaose [extracellular space] → ADP [cytosol] + H+ [cytosol] + Maltohexaose [cytosol] + phosphate [cytosol]
   Genes: SCG_RS10020 or SCG_RS10015 or SCG_RS10025

99. Maltotriose transport via ABC system (MALTTRabc), EC 3.6.3
   ATP [cytosol] + H2O [cytosol] + maltotriose [extracellular space] → ADP [cytosol] + H+ [cytosol] + maltotriose [cytosol] + phosphate [cytosol]
   Genes: SCG_RS10025 and SCG_RS10015 and unknown gene and SCG_RS10020

100. maltose transport via ABC system (MALTabc), EC 3.6.3.19
   ATP [cytosol] + H2O [cytosol] + Maltose [extracellular space] → ADP [cytosol] + H+ [cytosol] + Maltose [cytosol] + phosphate [cytosol]
   Genes: (SCG_RS13105 and SCG_RS13095 and SCG_RS13100) or SCG_RS07040 or (SCG_RS10015 and SCG_RS10020 and SCG_RS10025)

101. maltose transport via PEP:Pyr PTS (MALTpts)
   Maltose [extracellular space] + Phosphoenolpyruvate [cytosol] → Maltose 6-phosphate [cytosol] + Pyruvate [cytosol]
   Genes: SCG_RS06020 and (SCG_RS03740 or SCG_RS07165) and (SCG_RS03740 or SCG_RS07165) and unknown gene

102. L-malate reversible transport via proton symport (MALt2r)
   H+ [extracellular space] + L-malate [extracellular space] ⇌ H+ [cytosol] + L-malate [cytosol]

103. mannose transport via ABC transporter (MANabc)
   ATP [cytosol] + H2O [cytosol] + D-Mannose [extracellular space] → ADP [cytosol] + H+ [cytosol] + D-Mannose [cytosol] + phosphate [cytosol]

104. D-mannose transport via PEP:Pyr PTS (MANpts)
   D-Mannose [extracellular space] + Phosphoenolpyruvate [cytosol] → D-Mannose 6-phosphate [cytosol] + Pyruvate [cytosol]
   Genes: (SCG_RS16740 or SCG_RS12370 or SCG_RS15920 or SCG_RS03715) or (unknown gene and (SCG_RS03705 or SCG_RS15940 or SCG_RS12385) and (SCG_RS12375 or SCG_RS16735 or SCG_RS15925 or SCG_RS03710) and SCG_RS06020 and (SCG_RS12380 or SCG_RS15930 or SCG_RS03705 or SCG_RS05400 or SCG_RS03700))

105. L-methionyl-L-alanine transport via ABC system (METALAabc)
   ATP [cytosol] + H2O [cytosol] + L-methionyl-L-alanine [extracellular space] → ADP [cytosol] + H+ [cytosol] + L-methionyl-L-alanine [cytosol] + phosphate [cytosol]
   Genes: (SCG_RS06910 or SCG_RS16225) or (SCG_RS06900 or SCG_RS16215) or (SCG_RS16230 or SCG_RS06905) or (SCG_RS03895 or SCG_RS10490 or SCG_RS14780 or SCG_RS16130 or SCG_RS15975 or SCG_RS06885 or SCG_RS08400 or SCG_RS06480 or SCG_RS16210 or SCG_RS11820)

106. D-methionine transport via ABC system (METDabc)
   ATP [cytosol] + H2O [cytosol] + D-Methionine [extracellular space] → ADP [cytosol] + H+ [cytosol] + D-Methionine [cytosol] + phosphate [cytosol]
   Genes: (SCG_RS13890 or SCG_RS16665 or SCG_RS12710) and (SCG_RS13895 or SCG_RS12715) and unknown gene

107. L-methionine S-oxide transport via ABC system (METSOX1abc)
   ATP [cytosol] + H2O [cytosol] + L-Methionine Sulfoxide [extracellular space] → ADP [cytosol] + H+ [cytosol] + L-Methionine Sulfoxide [cytosol] + phosphate [cytosol]
   Genes: (SCG_RS16665 or SCG_RS12710 or SCG_RS13890) and (SCG_RS12715 or SCG_RS13895) and unknown gene

108. L-methionine R-oxide transport via ABC system (METSOX2abc)
   ATP [cytosol] + H2O [cytosol] + L-methionine-R-sulfoxide [extracellular space] → ADP [cytosol] + H+ [cytosol] + L-methionine-R-sulfoxide [cytosol] + phosphate [cytosol]
   Genes: unknown gene and (SCG_RS13890 or SCG_RS16665 or SCG_RS12710) and (SCG_RS12715 or SCG_RS13895)

109. L-methionine transport via ABC system (METabc)
   ATP [cytosol] + H2O [cytosol] + L-methionine [extracellular space] → ADP [cytosol] + H+ [cytosol] + L-methionine [cytosol] + phosphate [cytosol]
   Genes: 1157371.3.1077_23.peg or 1157371.3.1848_25.peg or 1157371.3.1857_28.peg or 1157371.3.1858_27.peg or 1157371.3.1859_26.peg or 1157371.3.2081_25.peg or 1157371.3.2082_24.peg or 1157371.3.2624_25.peg or 1157371.3.2626_23.peg

110. Menaquinone Secretion/ Uptake (Menaquinone 8) (MK8t)
   Menaquinone 8 [cytosol] ⇌ Menaquinone 8 [extracellular space]

111. mannitol transport via PEP:Pyr PTS (MNLpts)
   D-Mannitol [extracellular space] + Phosphoenolpyruvate [cytosol] → D-Mannitol 1-phosphate [cytosol] + Pyruvate [cytosol]
   Genes: (SCG_RS05225 or SCG_RS05240) and (SCG_RS05235 or SCG_RS05215) and SCG_RS06020 and (SCG_RS05235 or SCG_RS05215) and unknown gene

112. manganese transport via ABC system (MNabc), EC 3.6.3.35
   ATP [cytosol] + H2O [cytosol] + Mn2+ [extracellular space] → ADP [cytosol] + H+ [cytosol] + Mn2+ [cytosol] + phosphate [cytosol]
   Genes: SCG_RS12690 and SCG_RS12685 and SCG_RS12680 and unknown gene

113. manganese transport in via proton symport (MNt2)
   H+ [extracellular space] + Mn2+ [extracellular space] → H+ [cytosol] + Mn2+ [cytosol]
   Genes: SCG_RS08045 or SCG_RS12145

114. Menaquinone 7 secretion (MQN7te)
   Menaquinone 7 [cytosol] → Menaquinone 7 [extracellular space]

115. Transport of Thf, Extracellular (MTHFTe)
   5-Methyltetrahydrofolate [cytosol] → 5-Methyltetrahydrofolate [extracellular space]

116. Nicotinic acid transport in via ABC transporter (NACabc)
   ATP [cytosol] + H2O [cytosol] + Nicotinate [extracellular space] → ADP [cytosol] + H+ [cytosol] + Nicotinate [cytosol] + phosphate [cytosol]
   Genes: 1157371.3.724.peg

117. Sodium Proton Antiporter (H:Na Is 1:1) (NAt3_1)
   H+ [extracellular space] + Sodium [cytosol] ⇌ H+ [cytosol] + Sodium [extracellular space]
   Genes: (SCG_RS10805 or SCG_RS04955) or (unknown gene and (SCG_RS10805 or SCG_RS04955))

118. Transport of Ammonium ion (NH4tb), EC 3.2.1.18
   Ammonium [extracellular space] ⇌ Ammonium [cytosol]

119. NMN permease (NMNP)
   NMN [extracellular space] → NMN [cytosol]
   Genes: 1157371.3.545_8.peg

120. O2 transport in via diffusion (O2t5i)
   O2 [extracellular space] → O2 [cytosol]

121. Lead (Pb+2) ABC transporter (PBt)
   ATP [cytosol] + H2O [cytosol] + Lead [cytosol] → ADP [cytosol] + H+ [cytosol] + Lead [extracellular space] + phosphate [cytosol]
   Genes: SCG_RS06735 or SCG_RS06245 or SCG_RS17210 or SCG_RS14320 or SCG_RS10290

122. pimelate transport via diffusion, reversible (PIMEtr)
   Pimelate [extracellular space] ⇌ Pimelate [cytosol]

123. phosphate transport via ABC system (PIabc), EC 3.6.3.27
   ATP [cytosol] + H2O [cytosol] + phosphate [extracellular space] → ADP [cytosol] + H+ [cytosol] + 2 phosphate [cytosol]
   Genes: (SCG_RS11655 or SCG_RS11660) and SCG_RS11670 and SCG_RS11665 and (SCG_RS11675 or SCG_RS11415)

124. Transport of Orthophosphate (PIt6b), EC 3.2.1.18
   H+ [extracellular space] + phosphate [extracellular space] ⇌ H+ [cytosol] + phosphate [cytosol]
   Genes: SCG_RS13650

125. Pantothenate transport via ECF transporter (PNTOabc)
   ATP [cytosol] + H2O [cytosol] + (R)-Pantothenate [extracellular space] → ADP [cytosol] + H+ [cytosol] + phosphate [cytosol] + (R)-Pantothenate [cytosol]

126. Diphosphate export via proton symport (PPIt2e)
   H+ [cytosol] + Diphosphate [cytosol] → H+ [extracellular space] + Diphosphate [extracellular space]
   Genes: SCG_RS13650

127. L-proline transport via ABC system (PROabc)
   ATP [cytosol] + H2O [cytosol] + L-proline [extracellular space] → ADP [cytosol] + H+ [cytosol] + phosphate [cytosol] + L-proline [cytosol]
   Genes: SCG_RS05750 or SCG_RS05755

128. Putrescine-ABC transport (PTRCabc), EC 3.6.3.31
   ATP [cytosol] + H2O [cytosol] + Putrescine [extracellular space] → ADP [cytosol] + H+ [cytosol] + phosphate [cytosol] + Putrescine [cytosol]
   Genes: (SCG_RS09410 or SCG_RS14445) and unknown genes and (SCG_RS14430 or SCG_RS09415) and (SCG_RS14435 or SCG_RS09405) and (SCG_RS14440 or SCG_RS09400)

129. Pyridoxamine transport via ECF transporter (PYDAMabc)
   ATP [cytosol] + H2O [cytosol] + Pyridoxamine [extracellular space] → ADP [cytosol] + H+ [cytosol] + phosphate [cytosol] + Pyridoxamine [cytosol]

130. Pyridoxine transport via ECF transporter (PYDXNabc)
   ATP [cytosol] + H2O [cytosol] + Pyridoxine [extracellular space] → ADP [cytosol] + H+ [cytosol] + phosphate [cytosol] + Pyridoxine [cytosol]

131. Pyridoxal transport via ECF transporter (PYDXabc)
   ATP [cytosol] + H2O [cytosol] + Pyridoxal [extracellular space] → ADP [cytosol] + H+ [cytosol] + phosphate [cytosol] + Pyridoxal [cytosol]

132. Ubiquinone-8 uptake via ABC transporter (Q8abc)
   ATP [cytosol] + H2O [cytosol] + Ubiquinone-8 [extracellular space] → ADP [cytosol] + H+ [cytosol] + phosphate [cytosol] + Ubiquinone-8 [cytosol]

133. beta-glucuronidase reaction product export R406 (R406te)
   R406 [cytosol] → R406 [extracellular space]

134. R788 (Fostamatinib) transport in via proton symport (R788t2)
   H+ [extracellular space] + R788 (Fostamatinib) [extracellular space] → H+ [cytosol] + R788 (Fostamatinib) [cytosol]

135. riboflavin transport in via proton symport (RIBFLVt2)
   H+ [extracellular space] + Riboflavin [extracellular space] → H+ [cytosol] + Riboflavin [cytosol]
   Genes: SCG_RS10645

136. Postulated Transport Reaction (r1106)
   Riboflavin [extracellular space] ⇌ Riboflavin [cytosol]
   Genes: 1157371.3.1340.peg

137. salicin transport via PEP:Pyr PTS (SALCpts)
   Phosphoenolpyruvate [cytosol] + Salicin [extracellular space] → Pyruvate [cytosol] + Salicin 6-phosphate [cytosol]
   Genes: unknown gene and (SCG_RS14200 or SCG_RS04835 or SCG_RS10955) and (SCG_RS10955 or SCG_RS14200 or SCG_RS04835) and (SCG_RS04835 or SCG_RS14200 or SCG_RS10955) and SCG_RS06020

138. D sorbitol transport via PEPPyr PTS (SBTpts)
   Phosphoenolpyruvate [cytosol] + D-glucitol [extracellular space] → Pyruvate [cytosol] + D-Sorbitol 6-phosphate [cytosol]
   Genes: SCG_RS06020 and SCG_RS03375 and SCG_RS03380 and SCG_RS03370 and unknown gene

139. L-serine reversible transport via proton symport (SERt2r)
   H+ [extracellular space] + L-serine [extracellular space] ⇌ H+ [cytosol] + L-serine [cytosol]

140. sulfate transport in via proton symport (SO4t2)
   H+ [extracellular space] + sulfate [extracellular space] ⇌ H+ [cytosol] + sulfate [cytosol]
   Genes: SCG_RS15795 or SCG_RS06955

141. spermidine transport via ABC system (SPMDabc), EC 3.6.3.31
   ATP [cytosol] + H2O [cytosol] + Spermidine [extracellular space] → ADP [cytosol] + H+ [cytosol] + phosphate [cytosol] + Spermidine [cytosol]
   Genes: (SCG_RS09400 or SCG_RS14440) and (SCG_RS09405 or SCG_RS14435) and unknown gene and (SCG_RS14430 or SCG_RS09415) and unknown genes and (SCG_RS09410 or SCG_RS14445)

142. succinate transport via proton symport (SUCCt2r)
   H+ [extracellular space] + Succinate [extracellular space] ⇌ H+ [cytosol] + Succinate [cytosol]

143. sucrose transport via PEP:Pyr PTS (SUCpts), EC 2.7.1.69
   Phosphoenolpyruvate [cytosol] + Sucrose [extracellular space] → Pyruvate [cytosol] + Sucrose 6-phosphate [cytosol]
   Genes: unknown gene and (SCG_RS10925 or SCG_RS13615) and SCG_RS06020 and (SCG_RS13615 or SCG_RS10925)

144. Tetrahydrofolate secretion (THFte)
   5,6,7,8-Tetrahydrofolate [cytosol] → 5,6,7,8-Tetrahydrofolate [extracellular space]

145. thiamine transport via ABC system (THMabc)
   ATP [cytosol] + H2O [cytosol] + Thiamin [extracellular space] → ADP [cytosol] + H+ [cytosol] + phosphate [cytosol] + Thiamin [cytosol]
   Genes: 1157371.3.2490.peg

146. Thiamine Transport in via Proton Antiport (THMt3)
   H+ [cytosol] + Thiamin [extracellular space] ⇌ H+ [extracellular space] + Thiamin [cytosol]
   Genes: SCG_RS16970

147. L-threonine reversible transport via proton symport (THRt2r)
   H+ [extracellular space] + L-threonine [extracellular space] ⇌ H+ [cytosol] + L-threonine [cytosol]

148. Trimethylamine N-oxide transport via proton symport, reversible (TMAOt2r)
   H+ [extracellular space] + Trimethylamine N-oxide [extracellular space] ⇌ H+ [cytosol] + Trimethylamine N-oxide [cytosol]

149. Trimethylamine transport via proton symport, reversible (TMAt2r)
   H+ [extracellular space] + trimethylamine [extracellular space] ⇌ H+ [cytosol] + trimethylamine [cytosol]

150. trehalose transport via PEP:Pyr PTS (TREpts), EC 2.7.1.69
   Phosphoenolpyruvate [cytosol] + Trehalose [extracellular space] → Pyruvate [cytosol] + alpha,alpha-Trehalose 6-phosphate [cytosol]
   Genes: unknown gene and SCG_RS13055 and SCG_RS13055 and SCG_RS06020

151. L-tryptophan reversible transport via proton symport (TRPt2r)
   H+ [extracellular space] + L-tryptophan [extracellular space] ⇌ H+ [cytosol] + L-tryptophan [cytosol]

152. Tyramine transport in via proton symport reversible (TYMt2r)
   H+ [extracellular space] + Tyramine [extracellular space] ⇌ H+ [cytosol] + Tyramine [cytosol]

153. L-tyrosine reversible transport via proton symport (TYRt2r)
   H+ [extracellular space] + L-tyrosine [extracellular space] ⇌ H+ [cytosol] + L-tyrosine [cytosol]
   Genes: 1157371.3.427.peg

154. uracil transport in via proton symport (URAt2)
   H+ [extracellular space] + uracil [extracellular space] → H+ [cytosol] + uracil [cytosol]
   Genes: SCG_RS16970 or SCG_RS11490

155. L-valine reversible transport via proton symport (VALt2r)
   H+ [extracellular space] + L-valine [extracellular space] ⇌ H+ [cytosol] + L-valine [cytosol]
   Genes: SCG_RS04545

156. xanthine transport in via proton symport (XANt2)
   H+ [extracellular space] + Xanthine [extracellular space] → H+ [cytosol] + Xanthine [cytosol]
   Genes: 1157371.3.1965.peg

157. zinc transport via ABC system (ZNabc), EC 3.6.3.5
   ATP [cytosol] + H2O [cytosol] + Zinc [extracellular space] → ADP [cytosol] + H+ [cytosol] + phosphate [cytosol] + Zinc [cytosol]
   Genes: SCG_RS03870 and SCG_RS03860 and SCG_RS03865

158. Major Facilitator (Mfs) Tcdb:2.A.18.6.3 (r1144)
   L-glutamate [extracellular space] + Sodium [extracellular space] → L-glutamate [cytosol] + Sodium [cytosol]
   Genes: SCG_RS05125

159. Major Facilitator(MFS) TCDB:2.A.1.14.6 (r2137)
   Chloride [extracellular space] ⇌ Chloride [cytosol]
   Genes: SCG_RS15810

160. 7-Aminoclonazepam transport, reversible, hypothetical reaction (t7ACZP)
   7-Aminoclonazepam [extracellular space] ⇌ 7-Aminoclonazepam [cytosol]

161. 7-Amino Nitrozepam transport, reversible, hypothetical reaction (tANZP)
   7-Amino Nitrozepam [extracellular space] ⇌ 7-Amino Nitrozepam [cytosol]

162. Chloramphenicol transport, reversible, hypothetical reaction (tCAP)
   Chloramphenicol [extracellular space] ⇌ Chloramphenicol [cytosol]

163. Clonazepam transport, reversible, hypothetical reaction (tCZP)
   Clonazepam [extracellular space] ⇌ Clonazepam [cytosol]

164. Nitrosochloramphenicol transport, reversible, hypothetical reaction (tNCAP)
   Nitrosochloramphenicol [extracellular space] ⇌ Nitrosochloramphenicol [cytosol]

165. Nitrazepam transport, reversible, hypothetical reaction (tNZP)
   Nitrazepam, Benzalin, Neozepam [extracellular space] ⇌ Nitrazepam, Benzalin, Neozepam [cytosol]

166. Copper transport via ABC system (Cuabc), EC 3.6.3.4
   ATP [cytosol] + Cu2+ [extracellular space] + H2O [cytosol] → ADP [cytosol] + Cu2+ [cytosol] + H+ [cytosol] + phosphate [cytosol]
   Genes: SCG_RS14320 or SCG_RS10290 or SCG_RS04965 or SCG_RS06735 or SCG_RS06245 or SCG_RS17210

167. Copper export via ATPase (Cut1), EC 3.6.3, 3.6.3.4
   ATP [cytosol] + Cu2+ [cytosol] + H2O [cytosol] → ADP [cytosol] + Cu2+ [extracellular space] + H+ [cytosol] + phosphate [cytosol]
   Genes: SCG_RS06735 or SCG_RS17210 or SCG_RS06245 or SCG_RS04965 or SCG_RS10290 or SCG_RS14320

168. potassium transport via uniport reversible (facilitated diffusion) (Kt1r)
   potassium [extracellular space] ⇌ potassium [cytosol]

169. potassium proton antiporter irreversible (Kt3)
   H+ [extracellular space] + potassium [cytosol] → H+ [cytosol] + potassium [extracellular space]
   Genes: SCG_RS04950 or SCG_RS15445

170. magnesium transport via ABC system (MG2abc), EC 3.6.3.2
   ATP [cytosol] + H2O [cytosol] + magnesium [extracellular space] → ADP [cytosol] + H+ [cytosol] + magnesium [cytosol] + phosphate [cytosol]

171. magnesium transport in/out via permease (no H+) (MGt5)
   magnesium [cytosol] ⇌ magnesium [extracellular space]
   Genes: SCG_RS07595

172. D-ribose transport out via ABC system (RIBABCte)
   ATP [cytosol] + H2O [cytosol] + D-ribose [cytosol] → ADP [cytosol] + H+ [cytosol] + phosphate [cytosol] + D-ribose [extracellular space]
   Genes: unknown genes and SCG_RS15590

173. D-ribose transport via ABC system (RIBabc), EC 3.6.3.17
   ATP [cytosol] + H2O [cytosol] + D-ribose [extracellular space] → ADP [cytosol] + H+ [cytosol] + phosphate [cytosol] + D-ribose [cytosol]
   Genes: unknown genes and SCG_RS15590 and unknown gene) or SCG_RS15585